AGORA2 Helicobacter pylori HLJHP253: Vitamin B6 metabolism
Organism: Helicobacter pylori HLJHP253
12 reactions and 13 genes.
Reactions are grouped by the subsystem they have in other AGORA2 strains.

reaction | equation | compartment | EC | gene rule | PMID
E4PD: Erythrose 4-phosphate dehydrogenase | D-Erythrose 4-phosphate + H2O + NAD+ ⇌ 4-Phospho-D-erythronate + 2 H+ + NADH | cytoplasm | 1.2.1.72 | 1214223.3.62.peg or 1214223.3.965.peg | -
PERD: Erythronate 4-phosphate (4per) dehydrogenase | 4-Phospho-D-erythronate + NAD+ ⇌ H+ + NADH + 2-Oxo-3-hydroxy-4-phosphobutanoate | cytoplasm | 1.1.1.290 | 1214223.3.1440_4.peg or 1214223.3.871_4.peg | -
OHPBAT: O-Phospho-4-hydroxy-L-threonine:2-oxoglutarate aminotransferase | L-glutamate + 2-Oxo-3-hydroxy-4-phosphobutanoate ⇌ 2-Oxoglutarate + O-Phospho-4-hydroxy-L-threonine | cytoplasm | 2.6.1.52 | 1214223.3.247.peg | -
4HTHRS: 4-Hydroxy-L-threonine synthase | H2O + O-Phospho-4-hydroxy-L-threonine → 4-Hydroxy-L-threonine + phosphate | cytoplasm | 4.2.3.1 | B444_RS0105115 or WP_017284153.1 | -
PHTHRDH: NAD-dependent threonine 4-phosphate dehydrogenase | NAD+ + O-Phospho-4-hydroxy-L-threonine ⇌ 2-Amino-3-oxo-4-phosphonooxybutyrate + H+ + NADH | cytoplasm | 1.1.1.262 | 1214223.3.1038_6.peg | -
AMOPBHL: 4-hydroxythreonine-4-phosphate dehydrogenase | 2-Amino-3-oxo-4-phosphonooxybutyrate + H+ → 3-Amino-2-oxopropyl phosphate + CO2 | cytoplasm | 1.1.1.262 | B444_RS0105880 or WP_017284263.1 | -
PDX5PSYN: pyridoxine 5-phosphate synthase | 3-Amino-2-oxopropyl phosphate + 1-deoxy-D-xylulose 5-phosphate → 2 H2O + H+ + Pyridoxine 5-phosphate + phosphate | cytoplasm | 2.6.99.2 | 1214223.3.1039.peg | -
POTOR: 4-(phosphonooxy)threonine:NAD oxidoreductase | NAD+ + O-Phospho-4-hydroxy-L-threonine ⇌ 3-Amino-2-oxopropyl phosphate + CO2 + NADH | cytoplasm | - | WP_017284263.1 or B444_RS0105880 | -
PLPS: Pyridoxine biosynthesis glutamine amidotransferase | Glyceraldehyde 3-phosphate + L-glutamine + D-ribulose 5-phosphate(2-) → L-glutamate + 3 H2O + H+ + phosphate + Pyridoxal 5-phosphate | cytoplasm | 2.4.2.- | - | -
PYDAMK: Pyridoxamine Kinase | ATP + Pyridoxamine → ADP + H+ + Pyridoxamine 5-phosphate | cytoplasm | 2.7.1.35 | B444_RS0103635 or WP_017283946.1 | -
PYDXK: Pyridoxal Kinase | ATP + Pyridoxal → ADP + H+ + Pyridoxal 5-phosphate | cytoplasm | 2.7.1.35 | WP_017283946.1 or B444_RS0103635 | -
PYDXNK: Pyridoxine Kinase | ATP + Pyridoxine → ADP + H+ + Pyridoxine 5-phosphate | cytoplasm | 2.7.1.35 | WP_017283946.1 or B444_RS0103635 | -

Genes: B444_RS0105115, WP_017284153.1, B444_RS0105880, WP_017284263.1, 1214223.3.62.peg, 1214223.3.965.peg, 1214223.3.247.peg, 1214223.3.1039.peg, 1214223.3.1440_4.peg, 1214223.3.871_4.peg, 1214223.3.1038_6.peg, B444_RS0103635, WP_017283946.1